Galactose metabolism in Bradyrhizobium japonicum USDA 6
Subsystem of KBase model GCF_000284375.1, a genome-scale metabolic model of Bradyrhizobium japonicum USDA 6. It holds 4 reactions and 10 genes.
The model file names no subsystems; reactions are grouped by the subsystem or pathway that their identifiers have in BiGG, VMH, KEGG or MetaCyc, so a group may be only a fragment of its pathway.

- ATP + D-Tagatose 6-phosphate <=> ADP + H+ + D-Tagatose 1,6-biphosphate in the cytosol. ATP:D-tagatose-6-phosphate 1-phosphotransferase (EC 2.7.1.11, 2.7.1.144, 2.7.1.56), encoded by BJ6T_RS33295.
- UDP-glucose <=> UDP-galactose in the cytosol. UDPglucose 4-epimerase (EC 5.1.3.2), encoded by BJ6T_RS18130 and BJ6T_RS18085 and BJ6T_RS02715 and BJ6T_RS33430 and BJ6T_RS30460 and BJ6T_RS17700 and BJ6T_RS08350.
- ATP + 2-Dehydro-3-deoxy-D-galactonate <=> ADP + H+ + 2-Dehydro-3-deoxy-D-galactonate 6-phosphate in the cytosol. ATP:2-dehydro-3-deoxy-galactonokinase (EC 2.7.1.178, 2.7.1.58), encoded by BJ6T_RS10120.
- 2-Dehydro-3-deoxy-D-galactonate 6-phosphate <=> Pyruvate + Glyceraldehyde3-phosphate in the cytosol. 2-dehydro-3-deoxy-D-galactonate-6-phosphate D-glyceraldehyde-3-phosphate-lyase (pyruvate-forming) (EC 4.1.2.21, 4.1.2.55), encoded by BJ6T_RS10125.